AGORA2 Staphylococcus aureus M0646: Squalene and cholesterol synthesis
Organism: Staphylococcus aureus M0646
5 reactions and 5 genes.

reaction | equation | compartment | EC | gene rule | PMID
Hydroxymethylglutaryl CoA synthase | CoA + H+ + Hydroxymethylglutaryl-CoA <-> Acetoacetyl-CoA + Acetyl-CoA + H2O | cytosol | 2.3.3.10 | B709_RS08485 | -
Mevalonate Kinase (ATP) Cytosol | ATP + (R)-mevalonate -> (R)-5-phosphonatomevalonate(3-) + ADP + H+ | cytosol | - | B709_RS12065 | -
Phosphomevalonate Kinase, Cytosol | (R)-5-phosphonatomevalonate(3-) + ATP -> (R)-5-Diphosphomevalonate + ADP | cytosol | - | B709_RS12075 | -
Diphosphomevalonate Decarboxylase, Cytosol | (R)-5-Diphosphomevalonate + ATP -> ADP + CO2 + Isopentenyl diphosphate + phosphate | cytosol | - | B709_RS12070 | -
Isopentenyl-Diphosphate D-Isomerase | Isopentenyl diphosphate <-> Dimethylallyl diphosphate | cytosol | 5.3.3.2 | B709_RS07510 | -

Genes: B709_RS12070, B709_RS08485, B709_RS07510, B709_RS12065, B709_RS12075